A KEGG organism pathway
Organism: Candidatus Endomicrobiellum trichonymphae Rs-D17 (Prokaryotes > Bacteria > Elusimicrobiota > Endomicrobiellum)
Projected from a reference pathway through KEGG orthologs, so not all of it need apply to this organism.
Only part of this genome's gene assignments is listed here.

Reaction sequence 1 (genes listed for only part of it):
1) D-Glyceraldehyde 3-phosphate + Pyruvate <=> 1-Deoxy-D-xylulose 5-phosphate. Pyruvate + D-Glyceraldehyde 3-phosphate <=> 1-Deoxy-D-xylulose 5-phosphate + CO2 (R05636, EC 2.2.1.7). Catalysed by 1-deoxy-D-xylulose-5-phosphate synthase: dxs (RSTT_299).
2) 1-Deoxy-D-xylulose 5-phosphate => 2-C-Methyl-D-erythritol 4-phosphate. 2-C-Methyl-D-erythritol 4-phosphate + NADP+ <=> 1-Deoxy-D-xylulose 5-phosphate + NADPH + H+ (R05688, EC 1.1.1.267). Catalysed by 1-deoxy-D-xylulose-5-phosphate reductoisomerase: dxr (RSTT_449).
3) 2-C-Methyl-D-erythritol 4-phosphate => 4-(Cytidine 5'-diphospho)-2-C-methyl-D-erythritol. 2-C-Methyl-D-erythritol 4-phosphate + CTP <=> 4-(Cytidine 5'-diphospho)-2-C-methyl-D-erythritol + Diphosphate (R05633, EC 2.7.7.60). Catalysed by 2-C-methyl-D-erythritol 4-phosphate cytidylyltransferase: ispD (RSTT_655).
4) 4-(Cytidine 5'-diphospho)-2-C-methyl-D-erythritol => 2-Phospho-4-(cytidine 5'-diphospho)-2-C-methyl-D-erythritol. 4-(Cytidine 5'-diphospho)-2-C-methyl-D-erythritol + ATP <=> 2-Phospho-4-(cytidine 5'-diphospho)-2-C-methyl-D-erythritol + ADP (R05634, EC 2.7.1.148). Catalysed by 4-diphosphocytidyl-2-C-methyl-D-erythritol kinase: ispE (RSTT_483).
5) 2-Phospho-4-(cytidine 5'-diphospho)-2-C-methyl-D-erythritol => 2-C-Methyl-D-erythritol 2,4-cyclodiphosphate. 2-Phospho-4-(cytidine 5'-diphospho)-2-C-methyl-D-erythritol <=> 2-C-Methyl-D-erythritol 2,4-cyclodiphosphate + CMP (R05637, EC 4.6.1.12). Catalysed by 2-C-methyl-D-erythritol 2,4-cyclodiphosphate synthase: ispF (RSTT_654).
6) 2-C-Methyl-D-erythritol 2,4-cyclodiphosphate => 1-Hydroxy-2-methyl-2-butenyl 4-diphosphate. 2-C-Methyl-D-erythritol 2,4-cyclodiphosphate + 2 Reduced ferredoxin <=> 1-Hydroxy-2-methyl-2-butenyl 4-diphosphate + H2O + 2 Oxidized ferredoxin (R08689, EC 1.17.7.1). Catalysed by (E)-4-hydroxy-3-methylbut-2-enyl-diphosphate synthase: ispG (RSTT_448). Alternatively: 1-Hydroxy-2-methyl-2-butenyl 4-diphosphate + H2O + Oxidized flavodoxin <=> 2-C-Methyl-D-erythritol 2,4-cyclodiphosphate + Reduced flavodoxin (R10859, EC 1.17.7.3). Catalysed by (E)-4-hydroxy-3-methylbut-2-enyl-diphosphate synthase: ispG.
7) 1-Hydroxy-2-methyl-2-butenyl 4-diphosphate => Isopentenyl diphosphate. 1-Hydroxy-2-methyl-2-butenyl 4-diphosphate + 2 Reduced ferredoxin + 2 H+ <=> Isopentenyl diphosphate + 2 Oxidized ferredoxin + H2O (R05884, EC 1.17.7.4). Catalysed by 4-hydroxy-3-methylbut-2-en-1-yl diphosphate reductase: ispH (RSTT_622).
8) Isopentenyl diphosphate <=> Dimethylallyl diphosphate. Reaction R01123.

Reaction sequence 2:
1) Dimethylallyl diphosphate + Isopentenyl diphosphate => Geranyl diphosphate. Dimethylallyl diphosphate + Isopentenyl diphosphate <=> Diphosphate + Geranyl diphosphate (R01658, EC 2.5.1.1). Catalysed by geranylgeranyl diphosphate synthase, type II: ispA (RSTT_298).
2) Geranyl diphosphate + Isopentenyl diphosphate => trans,trans-Farnesyl diphosphate. Geranyl diphosphate + Isopentenyl diphosphate <=> Diphosphate + trans,trans-Farnesyl diphosphate (R02003, EC 2.5.1.10). Catalysed by geranylgeranyl diphosphate synthase, type II: ispA.
3) trans,trans-Farnesyl diphosphate + Isopentenyl diphosphate => Geranylgeranyl diphosphate. trans,trans-Farnesyl diphosphate + Isopentenyl diphosphate <=> Diphosphate + Geranylgeranyl diphosphate (R02061, EC 2.5.1.29). Catalysed by geranylgeranyl diphosphate synthase, type II: ispA.

Further reactions:
- 1-Hydroxy-2-methyl-2-butenyl 4-diphosphate => Dimethylallyl diphosphate. Dimethylallyl diphosphate + 2 Oxidized ferredoxin + H2O <=> 1-Hydroxy-2-methyl-2-butenyl 4-diphosphate + 2 Reduced ferredoxin + 2 H+ (R08210, EC 1.17.7.4). Catalysed by 4-hydroxy-3-methylbut-2-en-1-yl diphosphate reductase: ispH.
- trans,trans-Farnesyl diphosphate => di-trans,poly-cis-Undecaprenyl diphosphate. trans,trans-Farnesyl diphosphate + 8 Isopentenyl diphosphate <=> di-trans,poly-cis-Undecaprenyl diphosphate + 8 Diphosphate (R06447, EC 2.5.1.31). Catalysed by undecaprenyl diphosphate synthase: uppS (RSTT_451).
- S-Farnesyl protein => Protein C-terminal S-farnesyl-L-cysteine. S-Farnesyl protein + H2O <=> Protein C-terminal S-farnesyl-L-cysteine + Peptide (R09845, EC 3.4.24.84). Catalysed by STE24 endopeptidase: RSTT_319.

Name of this pathway: Terpenoid backbone biosynthesis - Candidatus Endomicrobiellum trichonymphae Rs-D17
KEGG pathway eti00900
Class: Metabolism > Metabolism of terpenoids and polyketides

Terpenoids, also known as isoprenoids, are a large class of natural products consisting of isoprene (C5) units. There are two biosynthetic pathways, the mevalonate pathway and the non-mevalonate pathway or the MEP/DOXP pathway, for the terpenoid building blocks: isopentenyl diphosphate (IPP) and dimethylallyl diphosphate (DMAPP). The action of prenyltransferases then generates higher-order building blocks: geranyl diphosphate (GPP), farsenyl diphosphate (FPP), and geranylgeranyl diphosphate (GGPP), which are the precursors of monoterpenoids (C10), sesquiterpenoids (C15), and diterpenoids (C20), respectively. Condensation of these building blocks gives rise to the precursors of sterols (C30) and carotenoids (C40). The MEP/DOXP pathway is absent in higher animals and fungi, but in green plants the MEP/DOXP and mevalonate pathways co-exist in separate cellular compartments. The MEP/DOXP pathway, operating in the plastids, is responsible for the formation of essential oil monoterpenes and linalyl acetate, some sesquiterpenes, diterpenes, and carotenoids and phytol. The mevalonate pathway, operating in the cytosol, gives rise to triterpenes, sterols, and most sesquiterpenes.
